GCM_P1_P5 (itsamit/GCM): Synthesis and degradation of ketone bodies
Organism: an organism or community that the file does not name
5 reactions and 7 genes.
The model file names no subsystems; reactions are grouped by the subsystem or pathway that their identifiers have in BiGG, VMH, KEGG or MetaCyc, so a group may be only a fragment of its pathway.

1. 3 Hydroxybutanoate NAD plus oxidoreductase (rxn00992_c0bsp), EC 1.1.1.30
   NAD + (R)-3-Hydroxybutanoate <-> NADH + H+ + Acetoacetate  (c0bsp)
   Genes: fig|6666666.1000596.peg.3346

2. succinyl CoA acetoacetate CoA transferase (rxn00290_c0bsp), EC 2.8.3.5
   Succinyl-CoA + Acetoacetate <-> Succinate + Acetoacetyl-CoA  (c0bsp)
   Genes: fig|6666666.1000596.peg.3325 or fig|6666666.1000596.peg.3324

3. S 3 hydroxy 3 methylglutaryl CoA acetoacetate lyase acetyl CoA forming (rxn00991_c0bsp), EC 4.1.3.4
   HMG-CoA <-> Acetyl-CoA + Acetoacetate  (c0bsp)
   Genes: fig|6666666.1000596.peg.355

4. S 3 hydroxy 3 methylglutaryl CoA acetoacetate lyase acetyl CoA forming (rxn00991_c0ml), EC 4.1.3.4
   HMG-CoA <-> Acetyl-CoA + Acetoacetate  (c0ml)
   Genes: fig|6666666.1000594.peg.183

5. succinyl CoA acetoacetate CoA transferase (rxn00290_c0ml), EC 2.8.3.5
   Succinyl-CoA + Acetoacetate <-> Succinate + Acetoacetyl-CoA  (c0ml)
   Genes: fig|6666666.1000594.peg.109 or fig|6666666.1000594.peg.110